A KEGG organism pathway
Organism: Helicobacter pylori oki898 (Prokaryotes > Bacteria > Campylobacterota > Helicobacter)
Projected from a reference pathway through KEGG orthologs, so not all of it need apply to this organism.
Only part of this genome's gene assignments is listed here.

## Reaction sequence 1
1. L-Proline => (S)-1-Pyrroline-5-carboxylate. L-Proline + Quinone <=> (S)-1-Pyrroline-5-carboxylate + Hydroquinone (R01253, EC 1.5.5.2). Catalysed by RHH-type transcriptional regulator, proline utilization regulon repressor / proline dehydrogenase / delta 1-pyrroline-5-carboxylate dehydrogenase: HPOKI898_00550.
2. (S)-1-Pyrroline-5-carboxylate <=> L-Glutamate 5-semialdehyde. L-Glutamate 5-semialdehyde <=> (S)-1-Pyrroline-5-carboxylate + H2O (R03314). Non-enzymatic.
3. L-Glutamate 5-semialdehyde => L-Glutamate. L-Glutamate 5-semialdehyde + NADP+ + H2O <=> L-Glutamate + NADPH + H+ (R13148, EC 1.2.1.88). Catalysed by RHH-type transcriptional regulator, proline utilization regulon repressor / proline dehydrogenase / delta 1-pyrroline-5-carboxylate dehydrogenase: HPOKI898_00550.

## Reaction sequence 2 (genes listed for only part of it)
1. L-Arginine => Agmatine. L-Arginine <=> Agmatine + CO2 (R00566, EC 4.1.1.19). Catalysed by arginine decarboxylase: HPOKI898_05425.
2. Agmatine => Putrescine. Reaction R01157.
3. New starting compound: S-Adenosyl-L-methionine => S-Adenosylmethioninamine. Reaction R00178.
4. S-Adenosylmethioninamine + Putrescine => Spermidine. S-Adenosylmethioninamine + Putrescine <=> 5'-Methylthioadenosine + Spermidine (R01920, EC 2.5.1.16). Catalysed by spermidine synthase: speE (HPOKI898_02870).

## Further reactions
(S)-1-Pyrroline-5-carboxylate <=> L-Proline. L-Proline + NADP+ <=> (S)-1-Pyrroline-5-carboxylate + NADPH + H+ (R01251, EC 1.5.1.2). Catalysed by pyrroline-5-carboxylate reductase: HPOKI898_06105.
(S)-1-Pyrroline-5-carboxylate <=> L-Proline. L-Proline + NAD+ <=> (S)-1-Pyrroline-5-carboxylate + NADH + H+ (R01248, EC 1.5.1.2). Catalysed by pyrroline-5-carboxylate reductase: HPOKI898_06105.
L-Arginine => L-Ornithine. L-Arginine + H2O <=> L-Ornithine + Urea (R00551, EC 3.5.3.1). Catalysed by arginase: HPOKI898_07815.
Agmatine => N-Carbamoylputrescine. Agmatine + H2O <=> N-Carbamoylputrescine + Ammonia (R01416, EC 3.5.3.12). Catalysed by agmatine deiminase: HPOKI898_00280.
N-Carbamoylputrescine => Putrescine. N-Carbamoylputrescine + H2O <=> Putrescine + CO2 + Ammonia (R01152, EC 3.5.1.53). Catalysed by N-carbamoylputrescine amidase: HPOKI898_03260.
Agmatine => N1-[(S)-3-amino-3-carboxypropyl]agmatine. N1-[(S)-3-amino-3-carboxypropyl]agmatine + NADP+ + H2O <=> Agmatine + L-Aspartate 4-semialdehyde + NADPH + H+ (R13291, EC 1.5.1.55). Catalysed by carboxyaminopropylagmatine dehydrogenase: HPOKI898_07630.
N1-[(S)-3-amino-3-carboxypropyl]agmatine => N1-(3-Aminopropyl)agmatine. N1-[(S)-3-amino-3-carboxypropyl]agmatine <=> N1-(3-Aminopropyl)agmatine + CO2 (R13284, EC 4.1.1.127). Catalysed by carboxyaminopropylagmatine decarboxylase: HPOKI898_00125.
L-Glutamate 5-semialdehyde => L-Glutamate. L-Glutamate 5-semialdehyde + NAD+ + H2O <=> L-Glutamate + NADH + H+ (R00245, EC 1.2.1.88). Catalysed by RHH-type transcriptional regulator, proline utilization regulon repressor / proline dehydrogenase / delta 1-pyrroline-5-carboxylate dehydrogenase: HPOKI898_00550.
(S)-1-Pyrroline-5-carboxylate => L-Glutamate. (S)-1-Pyrroline-5-carboxylate + NAD+ + 2 H2O <=> L-Glutamate + NADH + H+ (R00707, EC 1.2.1.88). Catalysed by RHH-type transcriptional regulator, proline utilization regulon repressor / proline dehydrogenase / delta 1-pyrroline-5-carboxylate dehydrogenase: HPOKI898_00550.
L-1-Pyrroline-3-hydroxy-5-carboxylate => Hydroxyproline. Hydroxyproline + NAD+ <=> L-1-Pyrroline-3-hydroxy-5-carboxylate + NADH + H+ (R03291, EC 1.5.1.2). Catalysed by pyrroline-5-carboxylate reductase: HPOKI898_06105.
L-1-Pyrroline-3-hydroxy-5-carboxylate => Hydroxyproline. Hydroxyproline + NADP+ <=> L-1-Pyrroline-3-hydroxy-5-carboxylate + NADPH + H+ (R03293, EC 1.5.1.2). Catalysed by pyrroline-5-carboxylate reductase: HPOKI898_06105.
L-4-Hydroxyglutamate semialdehyde => L-erythro-4-Hydroxyglutamate. L-erythro-4-Hydroxyglutamate + NADH + H+ <=> L-4-Hydroxyglutamate semialdehyde + NAD+ + H2O (R05051, EC 1.2.1.88). Catalysed by RHH-type transcriptional regulator, proline utilization regulon repressor / proline dehydrogenase / delta 1-pyrroline-5-carboxylate dehydrogenase: HPOKI898_00550.
L-erythro-4-Hydroxyglutamate => (4R)-4-Hydroxy-2-oxoglutarate. L-erythro-4-Hydroxyglutamate + 2-Oxoglutarate <=> (4R)-4-Hydroxy-2-oxoglutarate + L-Glutamate (R05052, EC 2.6.1.1). Catalysed by aspartate aminotransferase: HPOKI898_03660.
L-1-Pyrroline-3-hydroxy-5-carboxylate => L-erythro-4-Hydroxyglutamate. L-1-Pyrroline-3-hydroxy-5-carboxylate + NAD+ + 2 H2O <=> L-erythro-4-Hydroxyglutamate + NADH + H+ (R04444, EC 1.2.1.88). Catalysed by RHH-type transcriptional regulator, proline utilization regulon repressor / proline dehydrogenase / delta 1-pyrroline-5-carboxylate dehydrogenase: HPOKI898_00550.
L-1-Pyrroline-3-hydroxy-5-carboxylate => L-erythro-4-Hydroxyglutamate. L-1-Pyrroline-3-hydroxy-5-carboxylate + NADP+ + 2 H2O <=> L-erythro-4-Hydroxyglutamate + NADPH + H+ (R04445, EC 1.2.1.88). Catalysed by RHH-type transcriptional regulator, proline utilization regulon repressor / proline dehydrogenase / delta 1-pyrroline-5-carboxylate dehydrogenase: HPOKI898_00550.

The pathway described above: Arginine and proline metabolism - Helicobacter pylori oki898
KEGG pathway hpyj00330
Class: Metabolism > Amino acid metabolism

## Modules complete in this genome
Proline degradation, proline => glutamate (M00970)
